Bile acid metabolism in Bacteroides sp 3 1 19
Subsystem of AGORA2 Bacteroides sp 3 1 19, a genome-scale metabolic model of Bacteroides sp 3 1 19, version 2.01. It holds 3 reactions.

- glycochenodeoxycholate + H2O -> chenodeoxycholate + Glycine + H+ in the periplasm. Glycochenodeoxycholate hydrolysis by bile salt hydrolase (EC 3.5.1.24), periplasmatic, no gene assigned.
- H2O + taurochenodeoxycholate -> chenodeoxycholate + H+ + Taurine in the periplasm. Taurochenodeoxycholate hydrolysis by bile salt hydrolase (EC 3.5.1.24, EC 3.5.1.74), periplasmatic, no gene assigned.
- H2O + taurocholate -> Cholate + H+ + Taurine in the periplasm. Taurocholate hydrolysis by bile salt hydrolase (EC 3.5.1.24), periplasmatic, no gene assigned.